Sulfur metabolism in Kocuria palustris MU14 1
Subsystem of EMBL GEMs Kocuria palustris MU14 1, a genome-scale metabolic model of Kocuria palustris MU14 1. It holds 4 reactions and 4 genes.
The model file names no subsystems; reactions are grouped by the subsystem or pathway that their identifiers have in BiGG, VMH, KEGG or MetaCyc, so a group may be only a fragment of its pathway.

reaction | equation | compartment | EC | gene rule | PMID
FDMOtau: FMNH2 dependent monooxygenase | Reduced FMN + O2 + Taurine => Aminoacetaldehyde + FMN + H+ + H2O + Sulfite | cytosol | - | WP_053446677.1 | -
ALDD31: Aminoacetaldehyde oxidation | Aminoacetaldehyde + H2O + NAD+ => Glycine + 2 H+ + NADH | cytosol | - | WP_053447710.1 | -
MSHAMID | H2O + Bimane conjugated mycothiol (mtb) => 1D-myo-inositol 2-deoxy-D-glucopyranoside + Acetyl-cystine-bimane | cytosol | - | WP_053448310.1 | -
MSHS: Mycothiol synthase | Acetyl-CoA + Cys-1D-myo-inositol 2-deoxy-D-glucopyranoside => CoA + Mycothiol (reduced) | cytosol | - | WP_053447832.1 | -